Pathway: 2-Oxocarboxylic acid metabolism - Hungatella hathewayi
KEGG pathway hhj01210
Organism: Hungatella hathewayi (Prokaryotes > Bacteria > Clostridia > Hungatella)
Projected from a reference pathway through KEGG orthologs, so not all of it need apply to this organism.
Class: Pathway map

Valine/isoleucine biosynthesis, pyruvate => valine / 2-oxobutanoate => isoleucine (module M00019, complete in this genome)
1) Pyruvate => (S)-2-Acetolactate. (S)-2-Acetolactate + CO2 <=> 2 Pyruvate (R00226, EC 2.2.1.6). Catalysed by acetolactate synthase I/II/III large subunit: NQ487_04130, ilvB (NQ487_18665), ilvB (NQ487_26090); acetolactate synthase I/III small subunit: ilvN (NQ487_16040), ilvN (NQ487_18670).
2) (S)-2-Acetolactate <=> 3-Hydroxy-3-methyl-2-oxobutanoic acid (R05071, EC 1.1.1.86). Catalysed by ketol-acid reductoisomerase: ilvC (NQ487_16035).
3) 3-Hydroxy-3-methyl-2-oxobutanoic acid => (R)-2,3-Dihydroxy-3-methylbutanoate. (R)-2,3-Dihydroxy-3-methylbutanoate + NADP+ <=> 3-Hydroxy-3-methyl-2-oxobutanoic acid + NADPH + H+ (R04440, EC 1.1.1.86). Catalysed by ketol-acid reductoisomerase: ilvC.
  Alternative to steps 2-3: (S)-2-Acetolactate => (R)-2,3-Dihydroxy-3-methylbutanoate. (R)-2,3-Dihydroxy-3-methylbutanoate + NADP+ <=> (S)-2-Acetolactate + NADPH + H+ (R04439, EC 1.1.1.86). Catalysed by ketol-acid reductoisomerase: ilvC.
4) (R)-2,3-Dihydroxy-3-methylbutanoate => 3-Methyl-2-oxobutanoic acid. (R)-2,3-Dihydroxy-3-methylbutanoate <=> 3-Methyl-2-oxobutanoic acid + H2O (R04441, EC 4.2.1.9). Catalysed by dihydroxy-acid dehydratase: ilvD (NQ487_16760), NQ487_23185, ilvD (NQ487_26095), NQ487_28180.
5) 3-Methyl-2-oxobutanoic acid <=> L-Valine. L-Valine + 2-Oxoglutarate <=> 3-Methyl-2-oxobutanoic acid + L-Glutamate (R01214, EC 2.6.1.42). Catalysed by branched-chain amino acid aminotransferase: NQ487_13155.
6) New starting compound: 2-Oxobutanoate => (S)-2-Aceto-2-hydroxybutanoate. Pyruvate + 2-Oxobutanoate <=> (S)-2-Aceto-2-hydroxybutanoate + CO2 (R08648, EC 2.2.1.6). Catalysed by acetolactate synthase I/II/III large subunit: NQ487_04130, ilvB; acetolactate synthase I/III small subunit: ilvN.
7) (S)-2-Aceto-2-hydroxybutanoate <=> (R)-3-Hydroxy-3-methyl-2-oxopentanoate (R05069, EC 1.1.1.86). Catalysed by ketol-acid reductoisomerase: ilvC.
8) (R)-3-Hydroxy-3-methyl-2-oxopentanoate => (R)-2,3-Dihydroxy-3-methylpentanoate. (R)-2,3-Dihydroxy-3-methylpentanoate + NADP+ <=> (R)-3-Hydroxy-3-methyl-2-oxopentanoate + NADPH + H+ (R05068, EC 1.1.1.86). Catalysed by ketol-acid reductoisomerase: ilvC.
9) (R)-2,3-Dihydroxy-3-methylpentanoate => (S)-3-Methyl-2-oxopentanoic acid. (R)-2,3-Dihydroxy-3-methylpentanoate <=> (S)-3-Methyl-2-oxopentanoic acid + H2O (R05070, EC 4.2.1.9). Catalysed by dihydroxy-acid dehydratase: ilvD, NQ487_23185, NQ487_28180.
10) (S)-3-Methyl-2-oxopentanoic acid <=> L-Isoleucine. L-Isoleucine + 2-Oxoglutarate <=> (S)-3-Methyl-2-oxopentanoic acid + L-Glutamate (R02199, EC 2.6.1.42). Catalysed by branched-chain amino acid aminotransferase: NQ487_13155.

Citrate cycle, first carbon oxidation, oxaloacetate => 2-oxoglutarate (module M00010, complete in this genome)
1) Oxaloacetate + Acetyl-CoA => Citrate. Citrate + CoA <=> Acetyl-CoA + H2O + Oxaloacetate (R00351, EC 2.3.3.1). Catalysed by citrate synthase: NQ487_15560, NQ487_30420.
2) Citrate => Isocitrate. Citrate <=> cis-Aconitate + H2O (R01325, EC 4.2.1.3). Catalysed by aconitate hydratase: NQ487_15565. Then: Isocitrate <=> cis-Aconitate + H2O (R01900, EC 4.2.1.3). Catalysed by aconitate hydratase: NQ487_15565. Alternatively: Citrate <=> Isocitrate (R01324, EC 4.2.1.3). Catalysed by aconitate hydratase: NQ487_15565.
3) Isocitrate => 2-Oxoglutarate. Isocitrate + NADP+ <=> Oxalosuccinate + NADPH + H+ (R01899, EC 1.1.1.42). Catalysed by isocitrate dehydrogenase: NQ487_05285. Then: Oxalosuccinate <=> 2-Oxoglutarate + CO2 (R00268, EC 1.1.1.42). Catalysed by isocitrate dehydrogenase: NQ487_05285. Alternatively: Isocitrate + NADP+ <=> 2-Oxoglutarate + CO2 + NADPH + H+ (R00267, EC 1.1.1.42). Catalysed by isocitrate dehydrogenase: NQ487_05285.

Ornithine biosynthesis, glutamate => ornithine (module M00028, complete in this genome)
1) L-Glutamate => N-Acetyl-L-glutamate. Acetyl-CoA + L-Glutamate <=> CoA + N-Acetyl-L-glutamate (R00259, EC 2.3.1.1). Catalysed by glutamate N-acetyltransferase / amino-acid N-acetyltransferase: argJ (NQ487_23985); N-acetylglutamate synthase: NQ487_23990.
2) N-Acetyl-L-glutamate => N-Acetyl-L-glutamate 5-phosphate. ATP + N-Acetyl-L-glutamate <=> ADP + N-Acetyl-L-glutamate 5-phosphate (R02649, EC 2.7.2.8). Catalysed by acetylglutamate kinase: argB (NQ487_23975).
3) N-Acetyl-L-glutamate 5-phosphate => N-Acetyl-L-glutamate 5-semialdehyde. N-Acetyl-L-glutamate 5-semialdehyde + Orthophosphate + NADP+ <=> N-Acetyl-L-glutamate 5-phosphate + NADPH + H+ (R03443, EC 1.2.1.38). Catalysed by N-acetyl-gamma-glutamyl-phosphate reductase: argC (NQ487_23995).
4) N-Acetyl-L-glutamate 5-semialdehyde => N-Acetylornithine. N-Acetylornithine + 2-Oxoglutarate <=> N-Acetyl-L-glutamate 5-semialdehyde + L-Glutamate (R02283, EC 2.6.1.11). Catalysed by acetylornithine/N-succinyldiaminopimelate aminotransferase: NQ487_23970.
5) N-Acetylornithine => L-Ornithine. N-Acetylornithine + L-Glutamate <=> L-Ornithine + N-Acetyl-L-glutamate (R02282, EC 2.3.1.35). Catalysed by glutamate N-acetyltransferase / amino-acid N-acetyltransferase: argJ.

Leucine biosynthesis, 2-oxoisovalerate => 2-oxoisocaproate (module M00432, complete in this genome)
1) 3-Methyl-2-oxobutanoic acid + Acetyl-CoA => alpha-Isopropylmalate. alpha-Isopropylmalate + CoA <=> Acetyl-CoA + 3-Methyl-2-oxobutanoic acid + H2O (R01213, EC 2.3.3.13). Catalysed by 2-isopropylmalate synthase: leuA (NQ487_27545).
2) alpha-Isopropylmalate => (2R,3S)-3-Isopropylmalate. alpha-Isopropylmalate <=> 2-Isopropylmaleate + H2O (R03968, EC 4.2.1.33). Catalysed by 3-isopropylmalate/(R)-2-methylmalate dehydratase large subunit: leuC (NQ487_16020); 3-isopropylmalate/(R)-2-methylmalate dehydratase small subunit: leuD (NQ487_16015). Then: (2R,3S)-3-Isopropylmalate <=> 2-Isopropylmaleate + H2O (R04001, EC 4.2.1.33). Catalysed by 3-isopropylmalate/(R)-2-methylmalate dehydratase large subunit: leuC; 3-isopropylmalate/(R)-2-methylmalate dehydratase small subunit: leuD.
3) (2R,3S)-3-Isopropylmalate => 4-Methyl-2-oxopentanoate. (2R,3S)-3-Isopropylmalate + NAD+ <=> (2S)-2-Isopropyl-3-oxosuccinate + NADH + H+ (R04426, EC 1.1.1.85). Catalysed by 3-isopropylmalate dehydrogenase: leuB (NQ487_26100). Then: 4-Methyl-2-oxopentanoate + CO2 <=> (2S)-2-Isopropyl-3-oxosuccinate (R01652). Non-enzymatic.

Pyruvate oxidation, pyruvate => acetyl-CoA (module M00307, complete in this genome)
1) Pyruvate + Thiamin diphosphate => 2-(alpha-Hydroxyethyl)thiamine diphosphate. Pyruvate + Thiamin diphosphate <=> 2-(alpha-Hydroxyethyl)thiamine diphosphate + CO2 (R00014, EC 2.2.1.6). Catalysed by acetolactate synthase I/II/III large subunit: NQ487_04130, ilvB; acetolactate synthase I/III small subunit: ilvN.
2) 2-(alpha-Hydroxyethyl)thiamine diphosphate + Enzyme N6-(lipoyl)lysine => [Dihydrolipoyllysine-residue acetyltransferase] S-acetyldihydrolipoyllysine + Thiamin diphosphate. Reaction R03270. No gene is listed for this step.
3) [Dihydrolipoyllysine-residue acetyltransferase] S-acetyldihydrolipoyllysine => Acetyl-CoA + Enzyme N6-(dihydrolipoyl)lysine. Reaction R02569. No gene is listed for this step.
  Alternative to steps 1-3: Pyruvate => Acetyl-CoA. Pyruvate + CoA + NAD+ <=> Acetyl-CoA + CO2 + NADH + H+ (R00209, EC 1.2.1.104). Catalysed by dihydrolipoyl dehydrogenase: lpdA (NQ487_09820), lpdA (NQ487_15900). Alternatively: 2 Reduced ferredoxin + Acetyl-CoA + CO2 + 2 H+ <=> 2 Oxidized ferredoxin + Pyruvate + CoA (R01196, EC 1.2.7.1, 1.2.7.11). Catalysed by 2-oxoglutarate/2-oxoacid ferredoxin oxidoreductase subunit beta: NQ487_28550; pyruvate-ferredoxin/flavodoxin oxidoreductase: nifJ (NQ487_18505). Alternatively: Pyruvate + CoA + Oxidized flavodoxin <=> Acetyl-CoA + CO2 + Reduced flavodoxin (R10866, EC 1.2.8.1). Catalysed by pyruvate-ferredoxin/flavodoxin oxidoreductase: nifJ.
4) Enzyme N6-(dihydrolipoyl)lysine => Enzyme N6-(lipoyl)lysine. Enzyme N6-(dihydrolipoyl)lysine + NAD+ <=> Enzyme N6-(lipoyl)lysine + NADH + H+ (R07618, EC 1.8.1.4). Catalysed by dihydrolipoyl dehydrogenase: lpdA.

Isoleucine biosynthesis, pyruvate => 2-oxobutanoate (module M00535, partly present)
1) Pyruvate => (R)-2-Methylmalate. Reaction R07399. No gene is listed for this step.
2) (R)-2-Methylmalate => 2-Methylmaleate. (R)-2-Methylmalate <=> 2-Methylmaleate + H2O (R03896, EC 4.2.1.35). Catalysed by 3-isopropylmalate/(R)-2-methylmalate dehydratase large subunit: leuC; 3-isopropylmalate/(R)-2-methylmalate dehydratase small subunit: leuD.
3) 2-Methylmaleate => D-erythro-3-Methylmalate. 2-Methylmaleate + H2O <=> D-erythro-3-Methylmalate (R03898, EC 4.2.1.35). Catalysed by 3-isopropylmalate/(R)-2-methylmalate dehydratase large subunit: leuC; 3-isopropylmalate/(R)-2-methylmalate dehydratase small subunit: leuD.
4) D-erythro-3-Methylmalate => 2-Oxobutanoate. 2-Oxobutanoate + CO2 + NADH + H+ <=> D-erythro-3-Methylmalate + NAD+ (R00994, EC 1.1.1.85). Catalysed by 3-isopropylmalate dehydrogenase: leuB.

Further reactions
  L-Aspartate => 4-Phospho-L-aspartate. ATP + L-Aspartate <=> ADP + 4-Phospho-L-aspartate (R00480, EC 2.7.2.4). Catalysed by aspartate kinase: NQ487_04385, NQ487_20245.
  4-Phospho-L-aspartate => L-Aspartate 4-semialdehyde. L-Aspartate 4-semialdehyde + Orthophosphate + NADP+ <=> 4-Phospho-L-aspartate + NADPH + H+ (R02291, EC 1.2.1.11). Catalysed by aspartate-semialdehyde dehydrogenase: asd (NQ487_13925).
  Links 2-Oxoglutarate + L-Phenylalanine and L-Glutamate + Phenylpyruvate. L-Phenylalanine + 2-Oxoglutarate <=> Phenylpyruvate + L-Glutamate (R00694, EC 2.6.1.1). Catalysed by aspartate aminotransferase: NQ487_10250.
  Links 2-Oxoglutarate + L-Tyrosine and L-Glutamate + 3-(4-Hydroxyphenyl)pyruvate. L-Tyrosine + 2-Oxoglutarate <=> 3-(4-Hydroxyphenyl)pyruvate + L-Glutamate (R00734, EC 2.6.1.1). Catalysed by aspartate aminotransferase: NQ487_10250.
  2-Oxoglutarate => Succinyl-CoA. 2 Reduced ferredoxin + Succinyl-CoA + CO2 + 2 H+ <=> 2 Oxidized ferredoxin + 2-Oxoglutarate + CoA (R01197, EC 1.2.7.11, 1.2.7.3). Catalysed by 2-oxoglutarate/2-oxoacid ferredoxin oxidoreductase subunit beta: NQ487_28550; 2-oxoglutarate ferredoxin oxidoreductase subunit delta: NQ487_28540; 2-oxoglutarate ferredoxin oxidoreductase subunit gamma: NQ487_28555.
  2-Oxoglutarate => Succinyl-CoA. 2-Oxoglutarate + CoA + NAD+ <=> Succinyl-CoA + CO2 + NADH + H+ (R08549, EC 1.2.1.105). Catalysed by dihydrolipoyl dehydrogenase: lpdA.
  2-Oxoadipate => Glutaryl-CoA. 2-Oxoadipate + CoA + NAD+ <=> Glutaryl-CoA + CO2 + NADH + H+ (R01933, EC 1.2.1.-). Catalysed by dihydrolipoyl dehydrogenase: lpdA.
  3-Methyl-2-oxobutanoic acid => 2-Methylpropanoyl-CoA. 3-Methyl-2-oxobutanoic acid + CoA + NAD+ <=> 2-Methylpropanoyl-CoA + CO2 + NADH + H+ (R01210, EC 1.2.1.25). Catalysed by dihydrolipoyl dehydrogenase: lpdA.
  2-Oxobutanoate <=> (S)-2-Aminobutanoate. (S)-2-Aminobutanoate + 2-Oxoglutarate <=> 2-Oxobutanoate + L-Glutamate (R10991, EC 2.6.1.42). Catalysed by branched-chain amino acid aminotransferase: NQ487_13155.
  (S)-3-Methyl-2-oxopentanoic acid => (S)-2-Methylbutanoyl-CoA. (S)-3-Methyl-2-oxopentanoic acid + CoA + NAD+ <=> (S)-2-Methylbutanoyl-CoA + CO2 + NADH + H+ (R03171, EC 1.2.1.25). Catalysed by dihydrolipoyl dehydrogenase: lpdA.
  Oxaloacetate <=> L-Aspartate. L-Aspartate + 2-Oxoglutarate <=> Oxaloacetate + L-Glutamate (R00355, EC 2.6.1.1). Catalysed by aspartate aminotransferase: NQ487_10250.
  alpha-Isopropylmalate => (2R,3S)-3-Isopropylmalate. (2R,3S)-3-Isopropylmalate <=> alpha-Isopropylmalate (R10170, EC 4.2.1.33). Catalysed by 3-isopropylmalate/(R)-2-methylmalate dehydratase large subunit: leuC; 3-isopropylmalate/(R)-2-methylmalate dehydratase small subunit: leuD.
  (2R,3S)-3-Isopropylmalate => 4-Methyl-2-oxopentanoate. (2R,3S)-3-Isopropylmalate + NAD+ <=> 4-Methyl-2-oxopentanoate + CO2 + NADH + H+ (R10052, EC 1.1.1.85). Catalysed by 3-isopropylmalate dehydrogenase: leuB.
  4-Methyl-2-oxopentanoate <=> L-Leucine. L-Leucine + 2-Oxoglutarate <=> 4-Methyl-2-oxopentanoate + L-Glutamate (R01090, EC 2.6.1.42). Catalysed by branched-chain amino acid aminotransferase: NQ487_13155.
  4-Methyl-2-oxopentanoate => 3-Methylbutanoyl-CoA. 4-Methyl-2-oxopentanoate + CoA + NAD+ <=> 3-Methylbutanoyl-CoA + CO2 + NADH + H+ (R01651, EC 1.2.1.25). Catalysed by dihydrolipoyl dehydrogenase: lpdA.
  2-(2'-Methylthio)ethylmalic acid <=> 3-(2'-Methylthio)ethylmalic acid (R08620, EC 4.2.1.170). Catalysed by 3-isopropylmalate/(R)-2-methylmalate dehydratase large subunit: leuC.
  Links 2-Oxo-5-methylthiopentanoic acid and Homomethionine. 2-Oxo-5-methylthiopentanoic acid + L-Amino acid <=> Homomethionine + 2-Oxo acid (R08622, EC 2.6.1.-). Catalysed by branched-chain amino acid aminotransferase: NQ487_13155.
  2-(3'-Methylthio)propylmalic acid <=> 3-(3'-Methylthio)propylmalic acid (R08624, EC 4.2.1.170). Catalysed by 3-isopropylmalate/(R)-2-methylmalate dehydratase large subunit: leuC.
  Links 2-Oxo-6-methylthiohexanoic acid and Dihomomethionine. 2-Oxo-6-methylthiohexanoic acid + L-Amino acid <=> Dihomomethionine + 2-Oxo acid (R08626, EC 2.6.1.-). Catalysed by branched-chain amino acid aminotransferase: NQ487_13155.
  2-(4'-Methylthio)butylmalic acid <=> 3-(4'-Methylthio)butylmalic acid (R08628, EC 4.2.1.170). Catalysed by 3-isopropylmalate/(R)-2-methylmalate dehydratase large subunit: leuC.
  2-(5'-Methylthio)pentylmalic acid <=> 3-(5'-Methylthio)pentylmalic acid (R08634, EC 4.2.1.170). Catalysed by 3-isopropylmalate/(R)-2-methylmalate dehydratase large subunit: leuC.
  2-(6'-Methylthio)hexylmalic acid <=> 3-(6'-Methylthio)hexylmalic acid (R08641, EC 4.2.1.170). Catalysed by 3-isopropylmalate/(R)-2-methylmalate dehydratase large subunit: leuC.
  2-(7'-Methylthio)heptylmalic acid <=> 3-(7'-Methylthio)heptylmalic acid (R08645, EC 4.2.1.170). Catalysed by 3-isopropylmalate/(R)-2-methylmalate dehydratase large subunit: leuC.

Modules complete in this genome
  Valine/isoleucine biosynthesis, pyruvate => valine / 2-oxobutanoate => isoleucine (M00019)
  Ornithine biosynthesis, glutamate => ornithine (M00028)
  Citrate cycle, first carbon oxidation, oxaloacetate => 2-oxoglutarate (M00010)
  Leucine biosynthesis, 2-oxoisovalerate => 2-oxoisocaproate (M00432)
  Pyruvate oxidation, pyruvate => acetyl-CoA (M00307)
